One subsystem of Staphylococcus aureus subsp. aureus N315_GCF_000009645.1.seed (wupeng1998/PEAR), a genome-scale metabolic model of Staphylococcus aureus subsp. aureus N315: 3 reactions and 5 genes.
The model file names no subsystems; reactions are grouped by the subsystem or pathway that their identifiers have in BiGG, VMH, KEGG or MetaCyc, so a group may be only a fragment of its pathway.

reaction | equation | compartment | EC | gene rule | PMID
ATP:glycerol 3-phosphotransferase | ATP + Glycerol → ADP + H+ + Glycerol-3-phosphate | cytosol | 2.7.1.30 | WP_000417372.1 | -
Glycerol:NAD+ oxidoreductase | NAD + Glycerol ⇌ NADH + H+ + D-Glyceraldehyde | cytosol | 1.1.1.-, 1.1.1.1, 1.1.1.21 | WP_000955781.1 or WP_001200747.1 | -
D-Glyceraldehyde:NAD+ oxidoreductase | H2O + NAD + D-Glyceraldehyde → NADH + 2 H+ + Glycerate | cytosol | 1.2.1.3 | WP_001206093.1 or WP_001021210.1 | -

Genes: WP_000417372.1, WP_000955781.1, WP_001200747.1, WP_001206093.1, WP_001021210.1

Subsystem: Glycerolipid metabolism